peptidoglycan biosynthesis V (beta-lactam resistance) in an organism or community that the file does not name
Subsystem of output_pathwaytools_UTI89 (PaulineGHG/aucomana), a genome-scale metabolic model of an organism or community that the file does not name. It holds 4 reactions and 3 genes.

- UDP-N-acetyl-α-D-muramoyl-L-alanyl-γ-D-glutamyl-L-lysyl-D-alanine + di-trans,octa-cis-undecaprenyl phosphate → undecaprenyl-diphospho-N-acetylmuramoyl-L-alanyl-γ-D-glutamyl-L-lysyl- D-alanine + UMP in the cytosol. phospho-N-acetylmuramoyl-pentapeptide- transferase, encoded by UTI89_C0096.
- undecaprenyl-diphospho-N-acetylmuramoyl-L-alanyl-γ-D-glutamyl-L-lysyl- D-alanine + UDP-N-acetyl-α-D-glucosamine → H+ + ditrans,octacis-undecaprenyldiphospho-N-acetyl-(N-acetylglucosaminyl)muramoyl-L-alanyl-γ-D-glutamyl-L-lysyl-D-alanine + UDP in the cytosol. UDP-N-acetylglucosamine--N-acetylmuramyl- (pentapeptide) pyrophosphoryl-undecaprenol N-acetylglucosamine transferase, encoded by UTI89_C0099.
- 2 ditrans,octacis-undecaprenyldiphospho-N-acetyl-(N-acetylglucosaminyl)muramoyl-L-alanyl-γ-D-isoglutaminyl-N-(β-D-asparaginyl)-L-lysyl-D-alanine → H+ + a peptidoglycan dimer (E. faecium, tetrapeptide) + di-trans,octa-cis-undecaprenyl diphosphate in the cytosol. penicillin-binding protein 1A, encoded by UTI89_C3894.
- a peptidoglycan with (L-alanyl-γ-D-glutamyl-L-lysyl-D-alanyl-D-alanine) pentapeptide + ditrans,octacis-undecaprenyldiphospho-N-acetyl-(N-acetyl-β-D-glucosaminyl)muramoyl-L-alanyl-γ-D-glutamyl-L-lysyl-D-alanyl-D-alanine → di-trans,octa-cis-undecaprenyl diphosphate + a peptidoglycan with (L-alanyl-γ-D-glutamyl-L-lysyl-D-alanyl-D-alanine) pentapeptide in the cytosol. penicillin-binding protein 1A, encoded by UTI89_C3894.

Genes: UTI89_C0099, UTI89_C0096, UTI89_C3894